Purine metabolism in Homo sapiens
Subsystem of blankName (bsc-life/mteapy), a genome-scale metabolic model of Homo sapiens. It holds 109 reactions and 136 genes.

1. ADP phosphohydrolase, EC 3.6.1.5, 3.6.1.6
   ADP + H2O => AMP + H+ + Pi  (cytosol)
   Genes: ENTPD2 or ENTPD1 or ENTPD3 or CANT1 or ENTPD5 or ENTPD8 or ENTPD4 or ENTPD6
   Evidence: PMID 11278936
   Rhea 61437, 61436; KEGG R00122; MetaNetX MNXR96129

2. ATP diphosphate-lyase (cyclizing, EC 4.6.1.1, 4.6.1.2
   ATP => cAMP + PPi  (cytosol)
   Genes: (GUCY1B1 and GUCY1A1) or GUCY2C or ADCY2 or GUCY2F or ADCY7 or ADCY4 or GUCY2D or ADCY3 or ADCY10 or GUCY1A2 or ADCY8 or NPR2 or ADCY9 or ADCY1 or NPR1 or ADCY5 or ADCY6
   Evidence: PMID 10966920, 15659711
   Rhea 15389; KEGG R00089; MetaNetX MNXR95444

3. adenosine 3',5'-phosphate 5'-nucleotidohydrolase, EC 3.1.4.17
   cAMP + H2O => AMP + H+  (cytosol)
   Genes: PDE4A or PDE8A or PDE6C or PDE4C or PDE10A or PDE8B or PDE4D or PDE1A or PDE1B or PDE11A or PDE6A or PDE6B or PDE5A or PDE6H or PDE3B or PDE1C or PDE9A or PDE7B or PDE3A or PDE4B or PDE6G or PDE2A or PDE7A
   Evidence: PMID 10441464, 11368177, 14604994, 17324123, 3007144
   Rhea 25277; KEGG R00191; MetaNetX MNXR95886

4. ATP:AMP phosphotransferase, EC 2.7.4.3
   2 ADP <=> AMP + ATP  (cytosol)
   Genes: AK2 or AK6 or AK1 or AK7 or AK3 or AK5 or AK9 or AK4 or AK8 or TAF9
   Evidence: PMID 16798851, 1969292, 211388, 6182143, 6244157
   Rhea 12976, 12973; KEGG R00127; MetaNetX MNXR95450

5. ATP:AMP phosphotransferase, EC 2.7.4.3
   2 ADP <=> AMP + ATP  (mitochondria)
   Genes: AK2 or AK6 or AK1 or AK7 or AK3 or AK5 or AK9 or AK4 or AK8 or TAF9
   Evidence: PMID 16798851, 1969292, 211388, 6182143, 6244157
   Rhea 12976, 12973; KEGG R00127; MetaNetX MNXR95450

6. adenosine 5'-monophosphate phosphohydrolase, EC 3.1.3.5
   AMP + H2O => adenosine + Pi  (cytosol)
   Genes: ACP3 or NT5C2 or NT5C1A or NT5C3A or NT5C or NT5E or NT5C3B or RBAK or NT5C1B or NT5M
   Evidence: PMID 1550832
   Rhea 29376, 29375; KEGG R00183; MetaNetX MNXR102037

7. ATP:adenosine 5'-phosphotransferase, EC 2.7.1.20, 2.7.1.74
   adenosine + ATP => ADP + AMP + H+  (cytosol)
   Genes: ADK or DCK
   Evidence: PMID 132087, 3030413, 6315069
   Rhea 20825, 20824; KEGG R00185; MetaNetX MNXR95456

8. Adenosine aminohydrolase, EC 3.5.4.4
   adenosine + H2O => inosine + NH3  (cytosol)
   Genes: ADA2 or ADA
   Evidence: PMID 15016824
   Rhea 24408; KEGG R01560; MetaNetX MNXR95432

9. inosine:phosphate alpha-D-ribosyltransferase, EC 2.4.2.1
   inosine + Pi <=> hypoxanthine + ribose-1-phosphate  (cytosol)
   Genes: PNP
   Evidence: PMID 2301, 37803
   Rhea 27646; KEGG R01863; MetaNetX MNXR103347

10. IMP:diphosphate phospho-D-ribosyltransferase, EC 2.4.2.8
   hypoxanthine + PRPP => IMP + PPi  (cytosol)
   Genes: HPRT1
   Evidence: PMID 16861950
   Rhea 17973; KEGG R01132; MetaNetX MNXR100752

11. IMP 1,2-hydrolase (decyclizing), EC 3.5.4.10
   FAICAR <=> H2O + IMP  (cytosol)
   Genes: ATIC
   Evidence: PMID 8567683, 9332377
   Rhea 18445; KEGG R01127; MetaNetX MNXR100783

12. IMP:NAD+ oxidoreductase, EC 1.1.1.205
   H2O + IMP + NAD+ => H+ + NADH + xanthosine-5-phosphate  (cytosol)
   Genes: IMPDH1 or IMPDH2
   Evidence: PMID 4371273
   Rhea 11708; KEGG R01130; MetaNetX MNXR100830

13. Xanthosine-5'-phosphate:L-glutamine amido-ligase (AMP-forming), EC 6.3.5.2
   ATP + glutamine + H2O + xanthosine-5-phosphate => AMP + glutamate + GMP + 2 H+ + PPi  (cytosol)
   Genes: GMPS
   Evidence: PMID 3436958, 6260205, 8089153
   Rhea 11681, 11680; KEGG R01231; MetaNetX MNXR100384

14. ATP:GMP phosphotransferase, EC 2.7.4.8
   ADP + GDP <=> ATP + GMP  (cytosol)
   Genes: GUK1
   Evidence: PMID 8663313
   Rhea 20783, 20780; KEGG R00332; MetaNetX MNXR100144

15. inosine-5'-phosphate:NADP+ oxidoreductase (aminating), EC 1.7.1.7
   GMP + H+ + NADPH => IMP + NADP+ + NH3  (cytosol)
   Genes: GMPR2 or GMPR
   Evidence: PMID 12009299, 12669231
   Rhea 17185; KEGG R01134; MetaNetX MNXR100382

16. IMP:L-aspartate ligase (GDP-forming), EC 6.3.4.4
   aspartate + GTP + IMP => adenylosuccinate + GDP + 2 H+ + Pi  (cytosol)
   Genes: ADSS2 or ADSS1
   Evidence: PMID 1592113
   Rhea 15753; KEGG R01135; MetaNetX MNXR95495

17. N6-(1,2-dicarboxyethyl)AMP AMP-lyase (fumarate-forming), EC 4.3.2.2
   AMP + fumarate <=> adenylosuccinate  (cytosol)
   Genes: TNRC6B or ADSL
   Evidence: PMID 1872474
   Rhea 16853; KEGG R01083; MetaNetX MNXR95493

18. inosine 5'-monophosphate phosphohydrolase, EC 3.1.3.5
   H2O + IMP => inosine + Pi  (cytosol)
   Genes: ACP3 or NT5C2 or NT5C1A or NT5C3A or NT5C or NT5E or NT5C3B or RBAK or NT5C1B or NT5M
   Evidence: PMID 11690631, 7999131
   Rhea 27719, 27718; KEGG R01126; MetaNetX MNXR102030

19. Insosine Kinase
   ATP + inosine => ADP + H+ + IMP  (cytosol)
   Rhea 21141, 21140; MetaNetX MNXR100845

20. guanosine 5'-monophosphate phosphohydrolase, EC 3.1.3.5
   GMP + H2O => guanosine + Pi  (cytosol)
   Genes: ACP3 or NT5C2 or NT5C1A or NT5C3A or NT5C or NT5E or NT5C3B or RBAK or NT5C1B or NT5M
   Evidence: PMID 10899995
   Rhea 27715, 27714; KEGG R01227; MetaNetX MNXR100381

21. guanosine:phosphate alpha-D-ribosyltransferase, EC 2.4.2.15, 2.4.2.1
   guanosine + Pi <=> guanine + ribose-1-phosphate  (cytosol)
   Genes: PNP
   Evidence: PMID 2301, 37803
   Rhea 13236, 13233; KEGG R02147; MetaNetX MNXR103345

22. GMP:diphosphate 5-phospho-alpha-D-ribosyltransferase, EC 2.4.2.8
   guanine + PRPP => GMP + PPi  (cytosol)
   Genes: HPRT1
   Evidence: PMID 15178494, 17081813, 7402756
   Rhea 25424; KEGG R01229; MetaNetX MNXR100409

23. Guanine aminohydrolase, EC 3.5.4.3
   guanine + H2O => NH3 + xanthine  (cytosol)
   Genes: GDA
   Evidence: PMID 10348987, 14342518, 16742482, 4821397, 4822729, 950009
   Rhea 14665; KEGG R01676; MetaNetX MNXR100464

24. xanthine:NAD+ oxidoreductase, EC 1.17.1.4
   H2O + NAD+ + xanthine => H+ + NADH + urate  (cytosol)
   Genes: XDH
   Evidence: PMID 11246119, 12632927
   Rhea 16670, 16669; KEGG R02103; MetaNetX MNXR105225

25. MAR06602, EC 1.11.1.7
   H2O2 + urate <=> alloxan + 2 H+ + urea  (cytosol)
   Genes: PRDX6 or EPX or PXDN or LPO
   Evidence: PMID 10600166
   MetaNetX MNXR103755

26. MAR06605
   H2O + urate radical <=> hydroxide + urate  (cytosol)
   Evidence: PMID 8325534

27. MAR06606
   ascorbate + urate radical <=> monodehydroascorbate + urate  (cytosol)
   Evidence: PMID 8325534

28. MAR06607
   H2O + urate radical <=> hydroxyl radical + urate  (cytosol)

29. urate:oxygen oxidoreductase, EC 1.7.3.3
   H2O + O2 + urate <=> 5-hydroxyisourate + H2O2  (cytosol)
   Rhea 21371, 21368; KEGG R02106; MetaNetX MNXR105144

30. MAR06610
   5-hydroxyisourate + H2O => allantoin + CO2  (cytosol)
   Evidence: PMID 8248161, 11342423

31. (S)-allantoin amidohydrolase, EC 3.5.2.5
   allantoin + H2O <=> allantoate + H+  (cytosol)
   Evidence: PMID 11342423, 8248161
   Rhea 30822, 30819; KEGG R02425; MetaNetX MNXR95769

32. Allantoate amidinohydrolase, EC 3.5.3.4
   allantoate + H2O => urea + ureidoglycolate  (cytosol)
   Genes: ALLC
   Rhea 11017, 11016; KEGG R02422; MetaNetX MNXR95767

33. MAR03167, EC 2.5.1.18
   urate => H+ + urate radical  (cytosol)
   Evidence: PMID 8325534

34. Xanthine:oxygen oxidoreductase, EC 1.17.3.2
   H2O + O2 + xanthine => H2O2 + urate  (cytosol)
   Genes: XDH
   Evidence: PMID 16087479, 1643670, 16756494, 18600557, 8343533
   Rhea 21133, 21132; KEGG R02107; MetaNetX MNXR105228

35. xanthosine:orthophosphate ribosyltransferase, EC 2.4.2.1
   Pi + xanthosine <=> ribose-1-phosphate + xanthine  (cytosol)
   Genes: PNP
   Evidence: PMID 2301, 37803
   Rhea 27638; KEGG R02297; MetaNetX MNXR103349

36. XMP:pyrophosphate phosphoribosyltransferase, EC 2.4.2.22
   PRPP + xanthine => PPi + xanthosine-5-phosphate  (cytosol)
   Genes: HPRT1
   Rhea 10800; KEGG R02142

37. Xanthosine-5'-phosphate:ammonia ligase (AMP-forming), EC 6.3.4.1
   ATP + NH3 + xanthosine-5-phosphate => AMP + GMP + H+ + PPi  (cytosol)
   Genes: GMPS
   Evidence: PMID 6260205, 6698284, 7559506, 7706277, 8089153
   Rhea 18301; KEGG R01230; MetaNetX MNXR100383

38. xanthosine 5'-phosphate phosphohydrolase, EC 3.1.3.5
   H2O + xanthosine-5-phosphate => Pi + xanthosine  (cytosol)
   Genes: ACP3 or NT5C2 or NT5C1A or NT5C3A or NT5C or NT5E or NT5C3B or RBAK or NT5C1B or NT5M
   Evidence: PMID 11690631, 17405878, 6284244, 7999131
   Rhea 28530; KEGG R02719; MetaNetX MNXR102029

39. Deoxyguanosine:orthophosphate ribosyltransferase, EC 2.4.2.1, 2.4.2.4
   2-deoxy-D-ribose-1-phosphate + guanine <=> deoxyguanosine + Pi  (cytosol)
   Genes: PNP
   Evidence: PMID 2301, 37803
   Rhea 27741, 27738; KEGG R01969; MetaNetX MNXR103346

40. ATP:deoxyguanosine 5'-phosphotransferase, EC 2.7.1.113
   ATP + deoxyguanosine => ADP + dGMP + H+  (cytosol)
   Genes: DGUOK
   Evidence: PMID 15748706
   Rhea 19201; KEGG R01967; MetaNetX MNXR97323

41. 2'-deoxyguanosine 5'-monophosphate phosphohydrolase, EC 3.1.3.5
   dGMP + H2O => deoxyguanosine + Pi  (cytosol)
   Genes: ACP3 or NT5C2 or NT5C1A or NT5C3A or NT5C or NT5E or NT5C3B or RBAK or NT5C1B or NT5M
   Evidence: PMID 11690631, 17405878, 6284244, 7999131
   Rhea 29379; KEGG R01968; MetaNetX MNXR102038

42. ATP:dGMP phosphotransferase, EC 2.7.4.8
   ADP + dGDP <=> ATP + dGMP  (cytosol)
   Genes: GUK1
   Evidence: PMID 164875, 211390, 3024975, 4307347, 5552394
   Rhea 12700, 12697; KEGG R02090; MetaNetX MNXR97320

43. hypoxanthine:NAD+ oxidoreductase, EC 1.17.1.4
   H2O + hypoxanthine + NAD+ => H+ + NADH + xanthine  (cytosol)
   Genes: XDH
   Evidence: PMID 2713424, 8248161
   Rhea 24671, 24670; KEGG R01768; MetaNetX MNXR100747

44. Hypoxanthine:oxygen oxidoreductase, EC 1.17.3.2
   H2O + hypoxanthine + O2 => H2O2 + xanthine  (cytosol)
   Genes: XDH
   Evidence: PMID 11993848, 1643670, 3010873, 8343533
   Rhea 68012; KEGG R01769; MetaNetX MNXR105229

45. Deoxyinosine:orthophosphate ribosyltransferase, EC 2.4.2.1, 2.4.2.4
   2-deoxy-D-ribose-1-phosphate + hypoxanthine <=> deoxyinosine + Pi  (cytosol)
   Genes: PNP
   Evidence: PMID 2301, 37803
   Rhea 27753, 27750; KEGG R02748; MetaNetX MNXR103348

46. Adenosine Kinase
   adenosine + GTP => AMP + GDP + H+  (cytosol)
   Evidence: PMID 16816105, 17403938
   Rhea 52533, 52532; MetaNetX MNXR95457

47. Adenosine Kinase
   adenosine + dGTP => AMP + dGDP + H+  (cytosol)
   Evidence: PMID 16816105, 17403938
   Rhea 52537, 52536; MetaNetX MNXR95458

48. dGTP:pyruvate 2-O-phosphotransferase, EC 2.7.1.40
   dGDP + H+ + PEP => dGTP + pyruvate  (cytosol)
   Genes: PKM or PKLR
   Evidence: PMID 1009117, 7154942
   Rhea 30793, 30791; KEGG R01858; MetaNetX MNXR95613

49. ATP:dGDP phosphotransferase, EC 2.7.4.6
   ADP + dGTP <=> ATP + dGDP  (cytosol)
   Genes: NME3 or NME4 or NME7 or NME6 or NME1 or NME2
   Evidence: PMID 11768308, 2546816, 2832402
   Rhea 27693, 27690; KEGG R01857; MetaNetX MNXR96118

50. adenosine 5'-monophosphate phosphohydrolase, EC 3.1.3.5
   AMP + H2O => adenosine + Pi  (extracellular)
   Genes: ACP3 or NT5C2 or NT5C1A or NT5C3A or NT5C or NT5E or NT5C3B or RBAK or NT5C1B or NT5M
   Evidence: PMID 1550832
   Rhea 29376, 29375; KEGG R00183; MetaNetX MNXR102037

51. Adenosine aminohydrolase, EC 3.5.4.4
   adenosine + H2O => inosine + NH3  (extracellular)
   Genes: ADA2 or ADA
   Evidence: PMID 15016824
   Rhea 24408; KEGG R01560; MetaNetX MNXR95432

52. adenosine 5'-monophosphate phosphohydrolase, EC 3.1.3.5
   AMP + H2O => adenosine + Pi  (mitochondria)
   Genes: ACP3 or NT5C2 or NT5C1A or NT5C3A or NT5C or NT5E or NT5C3B or RBAK or NT5C1B or NT5M
   Evidence: PMID 1550832
   Rhea 29376, 29375; KEGG R00183; MetaNetX MNXR102037

53. GTP diphosphate-lyase (cyclizing, EC 4.6.1.1, 4.6.1.2
   GTP => cGMP + PPi  (cytosol)
   Genes: (GUCY1B1 and GUCY1A1) or GUCY2C or ADCY2 or GUCY2F or ADCY7 or ADCY4 or GUCY2D or ADCY3 or ADCY10 or GUCY1A2 or ADCY8 or NPR2 or ADCY9 or ADCY1 or NPR1 or ADCY5 or ADCY6
   Evidence: PMID 11952099
   Rhea 13665; KEGG R00434; MetaNetX MNXR100463

54. Guanosine 3',5'-cyclic phosphate 5'-nucleotidohydrolase, EC 3.1.4.17, 3.1.4.35
   cGMP + H2O => GMP + H+  (cytosol)
   Genes: PDE4A or PDE8A or PDE6C or PDE4C or PDE10A or PDE8B or PDE4D or PDE1A or PDE1B or PDE11A or PDE6A or PDE6B or PDE5A or PDE6H or PDE3B or PDE1C or PDE9A or PDE7B or PDE3A or PDE4B or PDE6G or PDE2A or PDE7A
   Evidence: PMID 14604994
   Rhea 16957; KEGG R01234; MetaNetX MNXR100078

55. AMP aminohydrolase, EC 3.5.4.17, 3.5.4.6
   AMP + H2O => IMP + NH3  (cytosol)
   Genes: AMPD2 or AMPD1 or AMPD3
   Evidence: PMID 12482028, 7034783
   Rhea 14777; KEGG R00181; MetaNetX MNXR95824

56. AMP:diphosphate phospho-D-ribosyltransferase, EC 2.4.2.7
   adenine + PRPP => AMP + PPi  (cytosol)
   Genes: APRT
   Evidence: PMID 6778226, 692402
   Rhea 16612, 16609; KEGG R00190; MetaNetX MNXR95482

57. AMP:diphosphate phospho-D-ribosyltransferase, EC 2.4.2.7
   adenine + PRPP => AMP + PPi  (extracellular)
   Genes: APRT
   Evidence: PMID 6778226, 692402
   Rhea 16612, 16609; KEGG R00190; MetaNetX MNXR95482

58. GDP phosphohydrolase, EC 3.6.1.5, 3.6.1.6, 3.6.1.42
   GDP + H2O => GMP + H+ + Pi  (extracellular)
   Genes: ENTPD2 or ENTPD1 or ENTPD3 or CANT1 or ENTPD5 or ENTPD8 or ENTPD4 or ENTPD6
   Evidence: PMID 8529670
   Rhea 22157, 22156; KEGG R00328; MetaNetX MNXR101928

59. guanosine 5'-monophosphate phosphohydrolase, EC 3.1.3.5
   GMP + H2O => guanosine + Pi  (extracellular)
   Genes: ACP3 or NT5C2 or NT5C1A or NT5C3A or NT5C or NT5E or NT5C3B or RBAK or NT5C1B or NT5M
   Evidence: PMID 10899995
   Rhea 27715, 27714; KEGG R01227; MetaNetX MNXR100381

60. ATP:GMP phosphotransferase, EC 2.7.4.8
   ADP + GDP <=> ATP + GMP  (mitochondria)
   Genes: GUK1
   Evidence: PMID 8663313
   Rhea 20783, 20780; KEGG R00332; MetaNetX MNXR100144

61. ATP:guanosine 5'-phosphotransferase, EC 2.7.1.73
   ADP + GMP + H+ => ATP + guanosine  (mitochondria)
   Rhea 27712, 27710; KEGG R01228; MetaNetX MNXR100432

62. GTP diphosphohydrolase (diphosphate-forming), EC 3.6.1.19, 3.6.1.8
   GTP + H2O => GMP + H+ + PPi  (cytosol)
   Genes: ITPA
   Evidence: PMID 11278832, 4310599
   Rhea 29392, 29391; KEGG R00426; MetaNetX MNXR102052

63. GTP:pyruvate 2-O-phosphotransferase, EC 2.7.1.40
   GDP + H+ + PEP => GTP + pyruvate  (cytosol)
   Genes: PKM or PKLR
   Evidence: PMID 1009117, 7154942
   Rhea 30297, 30295; KEGG R00430; MetaNetX MNXR100460

64. ITP phosphohydrolase, EC 3.6.1.5
   H2O + ITP => H+ + IDP + Pi  (extracellular)
   Genes: ENTPD1 or ENTPD3 or ENTPD8
   Evidence: PMID 15652174, 16752921, 17095758
   Rhea 28331, 28330; KEGG R00719; MetaNetX MNXR100892

65. 5-phosphoribosylamine:diphosphate phospho-alpha-D-ribosyltransferase (glutamate-amidating), EC 2.4.2.14
   glutamine + H2O + PRPP => 5-phosphoribosylamine + glutamate + PPi  (cytosol)
   Genes: PPAT
   Evidence: PMID 447621, 8380692
   Rhea 14907, 14905; KEGG R01072; MetaNetX MNXR100287

66. 5-Phospho-D-ribosylamine:glycine ligase (ADP-forming), EC 6.3.4.13
   5-phosphoribosylamine + ATP + glycine => ADP + GAR + H+ + Pi  (cytosol)
   Genes: GART
   Evidence: PMID 8299947
   Rhea 17453; KEGG R04144; MetaNetX MNXR103139

67. ITP:D-glucose 6-phosphotransferase, EC 2.7.1.1
   glucose + ITP => glucose-6-phosphate + H+ + IDP  (cytosol)
   Genes: HKDC1 or HK1 or HK2 or HK3
   Evidence: PMID 16906315, 7061426, 7150652, 8717435
   KEGG R00725; MetaNetX MNXR105324

68. ATP:IDP phosphotransferase, EC 2.7.4.6
   ADP + ITP <=> ATP + IDP  (cytosol)
   Genes: NME3 or NME4 or NME7 or NME6 or NME1 or NME2
   Evidence: PMID 11768308
   Rhea 30350, 30347; KEGG R00722; MetaNetX MNXR101941

69. ITP:D-fructose 6-phosphotransferase, EC 2.7.1.1
   fructose + ITP => fructose-6-phosphate + H+ + IDP  (cytosol)
   Genes: HKDC1 or HK1 or HK2 or HK3
   Evidence: PMID 16906315, 7061426, 7150652, 8717435
   KEGG R00876; MetaNetX MNXR105326

70. ITP:D-mannose 6-phosphotransferase, EC 2.7.1.1
   ITP + mannose => H+ + IDP + mannose-6-phosphate  (cytosol)
   Genes: HKDC1 or HK1 or HK2 or HK3
   Evidence: PMID 16906315, 7061426, 7150652, 8717435
   KEGG R01327; MetaNetX MNXR105328

71. ITP:D-glucosamine 6-phosphotransferase, EC 2.7.1.1
   glucosamine + ITP => glucosamine-6-phosphate + H+ + IDP  (cytosol)
   Genes: HKDC1 or HK1 or HK2 or HK3
   Evidence: PMID 16906315, 7061426, 7150652, 8717435
   KEGG R01964; MetaNetX MNXR105330

72. 2'-deoxyadenosine 5'-triphosphate:oxydized-thioredoxin 2'-oxidoreductase, EC 1.17.4.1
   ATP + thioredoxin => dATP + H2O + oxidized thioredoxin  (cytosol)
   Genes: (RRM2B and TXN2 and RRM1 and RRM2) or (RRM2B and TXN and RRM1 and RRM2)
   Evidence: PMID 6121703, 8074691
   KEGG R02014; MetaNetX MNXR104060, MNXR104070

73. dATP:D-glucose 6-phosphotransferase, EC 2.7.1.1
   dATP + glucose => dADP + glucose-6-phosphate + H+  (cytosol)
   Genes: HKDC1 or HK1 or HK2 or HK3
   Evidence: PMID 16906315, 7061426, 7150652, 8717435
   KEGG R01139; MetaNetX MNXR105325

74. dATP:pyruvate 2-O-phosphotransferase, EC 2.7.1.40
   dADP + H+ + PEP => dATP + pyruvate  (cytosol)
   Genes: PKM or PKLR
   Evidence: PMID 1009117, 7154942
   Rhea 30729, 30727; KEGG R01138; MetaNetX MNXR97145

75. dATP:D-fructose 6-phosphotransferase, EC 2.7.1.1
   dATP + fructose => dADP + fructose-6-phosphate + H+  (cytosol)
   Genes: HKDC1 or HK1 or HK2 or HK3
   Evidence: PMID 16906315, 7061426, 7150652, 8717435
   KEGG R01140; MetaNetX MNXR105327

76. ATP:dAMP phosphotransferase, EC 2.7.4.11, 2.7.4.3
   ADP + dADP <=> ATP + dAMP  (cytosol)
   Genes: AK2 or ACADVL or AK6 or ACOX3 or AK1 or ACADM or AK7 or AK3 or ACAD8 or AK5 or AK9 or AK4 or AK8 or ACAD9
   Evidence: PMID 11768308
   Rhea 23103, 23100; KEGG R01547; MetaNetX MNXR96117

77. 2'-deoxyadenosine 5'-monophosphate phosphohydrolase, EC 3.1.3.5
   dAMP + H2O => deoxyadenosine + Pi  (cytosol)
   Genes: ACP3 or NT5C2 or NT5C1A or NT5C3A or NT5C or NT5E or NT5C3B or RBAK or NT5C1B or NT5M
   Evidence: PMID 11690631, 17405878, 6284244, 7999131
   Rhea 29371; KEGG R02088; MetaNetX MNXR102036

78. deoxyadenosine aminohydrolase, EC 3.5.4.4
   deoxyadenosine + H2O => deoxyinosine + NH3  (cytosol)
   Genes: ADA2 or ADA
   Evidence: PMID 12381379, 4625871, 9388
   Rhea 28190; KEGG R02556; MetaNetX MNXR97076

79. Deoxyadenosine:orthophosphate ribosyltransferase, EC 2.4.2.1, 2.4.2.4
   2-deoxy-D-ribose-1-phosphate + adenine <=> deoxyadenosine + Pi  (cytosol)
   Genes: PNP
   Evidence: PMID 2301, 37803
   Rhea 27742; KEGG R02557; MetaNetX MNXR103344

80. ATP:dADP phosphotransferase, EC 2.7.4.6
   ADP + dATP <=> ATP + dADP  (cytosol)
   Genes: NME3 or NME4 or NME7 or NME6 or NME1 or NME2
   Evidence: PMID 11768308
   Rhea 27677, 27674; KEGG R01137; MetaNetX MNXR101940

81. dATP:D-mannose 6-phosphotransferase, EC 2.7.1.1
   dATP + mannose => dADP + H+ + mannose-6-phosphate  (cytosol)
   Genes: HKDC1 or HK1 or HK2 or HK3
   Evidence: PMID 16906315, 7061426, 7150652, 8717435
   KEGG R01330; MetaNetX MNXR105329

82. dATP:D-glucosamine 6-phosphotransferase, EC 2.7.1.1
   dATP + glucosamine => dADP + glucosamine-6-phosphate + H+  (cytosol)
   Genes: HKDC1 or HK1 or HK2 or HK3
   Evidence: PMID 16906315, 7061426, 7150652, 8717435
   KEGG R01965; MetaNetX MNXR105331

83. 2'-deoxyadenosine 5'-diphosphate:oxidized-thioredoxin 2'-oxidoreductase, EC 1.17.4.1
   ADP + thioredoxin => dADP + H2O + oxidized thioredoxin  (cytosol)
   Genes: (RRM2B and TXN2 and RRM1 and RRM2) or (RRM2B and TXN and RRM1 and RRM2)
   Evidence: PMID 6121703, 8074691
   Rhea 28034; KEGG R02017; MetaNetX MNXR104060

84. 2'-deoxyguanosine 5'-triphosphate:oxydized-thioredoxin 2'-oxidoreductase, EC 1.17.4.1
   GTP + thioredoxin => dGTP + H2O + oxidized thioredoxin  (cytosol)
   Genes: (RRM2B and TXN2 and RRM1 and RRM2) or (RRM2B and TXN and RRM1 and RRM2)
   Evidence: PMID 6121703, 8074691
   KEGG R02020; MetaNetX MNXR104060, MNXR104073

85. 2'-deoxyguanosine 5'-diphosphate:oxidized-thioredoxin 2'-oxidoreductase, EC 1.17.4.1
   GDP + thioredoxin => dGDP + H2O + oxidized thioredoxin  (cytosol)
   Genes: (RRM2B and TXN2 and RRM1 and RRM2) or (RRM2B and TXN and RRM1 and RRM2)
   Evidence: PMID 6121703, 8074691
   Rhea 28030; KEGG R02019; MetaNetX MNXR104060, MNXR104062

86. 2'-deoxyuridine 5'-triphosphate:oxydized-thioredoxin 2'-oxidoreductase, EC 1.17.4.1
   CTP + thioredoxin => dCTP + H2O + oxidized thioredoxin  (cytosol)
   Genes: (RRM2B and TXN2 and RRM1 and RRM2) or (RRM2B and TXN and RRM1 and RRM2)
   Evidence: PMID 6121703, 8074691
   KEGG R02022; MetaNetX MNXR104060, MNXR104076

87. 2'-deoxyuridine 5'-triphosphate:oxydized-thioredoxin 2'-oxidoreductase, EC 1.17.4.1
   thioredoxin + UTP => dUTP + H2O + oxidized thioredoxin  (cytosol)
   Genes: (RRM2B and TXN2 and RRM1 and RRM2) or (RRM2B and TXN and RRM1 and RRM2)
   Evidence: PMID 6121703, 8074691
   KEGG R02023; MetaNetX MNXR104060, MNXR104079

88. 2'-deoxycytidine diphosphate:oxidized-thioredoxin 2'-oxidoreductase, EC 1.17.4.1
   CDP + thioredoxin => dCDP + H2O + oxidized thioredoxin  (cytosol)
   Genes: (RRM2B and TXN2 and RRM1 and RRM2) or (RRM2B and TXN and RRM1 and RRM2)
   Evidence: PMID 6121703, 8074691
   Rhea 28038; KEGG R02024; MetaNetX MNXR104060, MNXR104064

89. 2'-deoxyuridine 5'-diphosphate:oxidized-thioredoxin 2'-oxidoreductase, EC 1.17.4.1
   thioredoxin + UDP => dUDP + H2O + oxidized thioredoxin  (cytosol)
   Genes: (RRM2B and TXN2 and RRM1 and RRM2) or (RRM2B and TXN and RRM1 and RRM2)
   Evidence: PMID 6121703, 8074691
   Rhea 28026; KEGG R02018; MetaNetX MNXR104060, MNXR104066

90. 1-(5-phospho-D-ribosyl)-5-amino-4-imidazolecarboxylate carboxy-lyase, EC 4.1.1.21
   5-phosphoribosyl-4-carboxy-5-aminoimidazole + H+ <=> AIR + CO2  (cytosol)
   Genes: PAICS
   Evidence: PMID 4772278
   Rhea 10792; KEGG R04209; MetaNetX MNXR108735, MNXR95646

91. 5'-Phosphoribosylformylglycinamide:L-glutamine amido-ligase (ADP-forming), EC 6.3.5.3
   ATP + glutamine + H2O + N-formyl-GAR => 5-phosphoribosylformylglycinamidine + ADP + glutamate + H+ + Pi  (cytosol)
   Genes: PFAS
   Evidence: PMID 6722784
   Rhea 17129; KEGG R04463; MetaNetX MNXR103165, MNXR108904

92. 2-(Formamido)-N1-(5-phosphoribosyl)acetamidine cyclo-ligase (ADP-forming), EC 6.3.3.1
   5-phosphoribosylformylglycinamidine + ATP => ADP + AIR + 2 H+ + Pi  (cytosol)
   Genes: GART
   Evidence: PMID 4084560
   Rhea 23032; KEGG R04208; MetaNetX MNXR103157, MNXR108734

93. 1-(5-Phosphoribosyl)-5-amino-4-carboxyimidazole:L-aspartate ligase (ADP-forming), EC 6.3.2.6
   5-phosphoribosyl-4-carboxy-5-aminoimidazole + aspartate + ATP => ADP + H+ + Pi + SAICAR  (cytosol)
   Genes: PAICS
   Evidence: PMID 17224163
   Rhea 22628; KEGG R04591; MetaNetX MNXR103158, MNXR108987

94. 1-(5'-Phosphoribosyl)-5-amino-4-(N-succinocarboxamide)-imidazole AMP-lyase, EC 4.3.2.2
   AICAR + fumarate <=> SAICAR  (cytosol)
   Genes: TNRC6B or ADSL
   Evidence: PMID 1872474
   Rhea 23920; KEGG R04559; MetaNetX MNXR108966, MNXR95494

95. 10-Formyltetrahydrofolate:5'-phosphoribosyl-5-amino-4-imidazolecarboxamide formyltransferase, EC 2.1.2.3
   10-formyl-THF + AICAR <=> FAICAR + THF  (cytosol)
   Genes: ATIC
   Evidence: PMID 11381136
   Rhea 22192; KEGG R04560; MetaNetX MNXR95639

96. GTP:uridine 5'-phosphotransferase, EC 2.7.1.48
   GTP + uridine => GDP + H+ + UMP  (cytosol)
   Genes: UCK1 or UCK2 or UCKL1
   Rhea 27651, 27650; KEGG R00968; MetaNetX MNXR105163

97. MAR06603, EC 1.11.1.7
   H2O2 + urate <=> alloxan + 2 H+ + urea  (extracellular)
   Genes: PRDX6 or EPX or PXDN or LPO
   Evidence: PMID 10600166
   MetaNetX MNXR103755

98. ADP-ribose ribophosphohydrolase, EC 3.6.1.13, 3.6.1.53
   ADP-ribose + H2O => AMP + 2 H+ + ribose-5-phosphate  (cytosol)
   Genes: NUDT5 or ADPRM or NUDT9
   Rhea 10412; KEGG R01054; MetaNetX MNXR106807, MNXR95480

99. Hypoxanthine:oxygen oxidoreductase, EC 1.17.3.2
   H2O + hypoxanthine + O2 => H2O2 + xanthine  (peroxisome)
   Genes: XDH
   Rhea 68012; KEGG R01769; MetaNetX MNXR105229

100. xanthine:NAD+ oxidoreductase, EC 1.17.1.4
   H2O + NAD+ + xanthine => H+ + NADH + urate  (peroxisome)
   Genes: XDH
   Evidence: PMID 11246119, 12632927
   Rhea 16670, 16669; KEGG R02103; MetaNetX MNXR105225

101. Xanthine:oxygen oxidoreductase, EC 1.17.3.2
   H2O + O2 + xanthine => H2O2 + urate  (peroxisome)
   Genes: XDH
   Evidence: PMID 16087479, 1643670, 16756494, 18600557, 8343533
   Rhea 21133, 21132; KEGG R02107; MetaNetX MNXR105228

102. Adenine aminohydrolase
   adenine + H2O => hypoxanthine + NH3  (cytosol)
   Rhea 23688; KEGG R01244

103. ATP:GDP phosphotransferase, EC 2.7.4.6
   ADP + GTP <=> ATP + GDP  (cytosol)
   Genes: NME3 or NME4 or NME7 or NME6 or NME1 or NME2
   Evidence: PMID 11768308
   Rhea 27689, 27686; KEGG R00330; MetaNetX MNXR96119

104. ATP:GDP phosphotransferase, EC 2.7.4.6
   ADP + GTP <=> ATP + GDP  (mitochondria)
   Genes: NME3 or NME4 or NME7 or NME6 or NME1 or NME2
   Evidence: PMID 11768308
   Rhea 27689, 27686; KEGG R00330; MetaNetX MNXR96119

105. ATP:dADP phosphotransferase, EC 2.7.4.6
   ADP + dATP => ATP + dADP  (mitochondria)
   Genes: NME3 or NME4 or NME7 or NME6 or NME1 or NME2
   Evidence: PMID 11768308
   Rhea 27676, 27674; KEGG R01137; MetaNetX MNXR101940

106. ATP:dGDP phosphotransferase, EC 2.7.4.6
   ADP + dGTP => ATP + dGDP  (mitochondria)
   Genes: NME3 or NME4 or NME7 or NME6 or NME1 or NME2
   Evidence: PMID 11768308, 2546816, 2832402
   Rhea 27692, 27690; KEGG R01857; MetaNetX MNXR96118

107. 3'-Nucleotidase (AMP), Lysosomal, EC 3.1.3.2
   H2O + 3-Adenosine Monophosphate => adenosine + Pi  (lysosome)
   Genes: ACP3 or ACP5 or ACP2 or ACP6
   MetaNetX MNXR94935

108. Peroxidase, EC 1.11.1.7
   H2O2 + urate <=> 2 H+ + urea + alloxan  (nucleus)
   Genes: MPO
   Evidence: PMID 10600166
   MetaNetX MNXR103755

109. 5-hydroxy-2-oxo-4-ureido-2,5-dihydro-1H-imidazole-5-carboxylate carboxy-lyase [(S)-allantoin-forming], EC 4.1.1.97
   H+ + 5-Hydroxy-2-oxo-4-ureido-2,5-dihydro-1H-imidazole-5-carboxylate => allantoin + CO2  (cytosol)
   Genes: URAD
   Evidence: PMID 16462750
   Rhea 26301; KEGG R06604

Genes: ENTPD2, ENTPD1, ENTPD3, CANT1, ENTPD5, ENTPD8, ENTPD4, ENTPD6, GUCY1B1, GUCY1A1, GUCY2C, ADCY2, GUCY2F, ADCY7, ADCY4, GUCY2D, ADCY3, ADCY10, GUCY1A2, ADCY8, NPR2, ADCY9, ADCY1, NPR1, ADCY5, ADCY6, AK2, AK6, AK1, AK7, AK3, AK5, AK9, AK4, AK8, TAF9, ACP3, NT5C2, NT5C1A, NT5C3A, NT5C, NT5E, NT5C3B, RBAK, NT5C1B, NT5M, ADK, DCK, PDE4A, PDE8A, PDE6C, PDE4C, PDE10A, PDE8B, PDE4D, PDE1A, PDE1B, PDE11A, PDE6A, PDE6B, PDE5A, PDE6H, PDE3B, PDE1C, PDE9A, PDE7B, PDE3A, PDE4B, PDE6G, PDE2A, PDE7A, GUK1, ATIC, IMPDH1, IMPDH2, ADSS2, ADSS1, GMPS, AMPD2, AMPD1, AMPD3, APRT, ITPA, PKM, PKLR, PPAT, TNRC6B, ADSL, HPRT1, GMPR2, GMPR, ACADVL, ACOX3, ACADM, ACAD8, ACAD9, ADA2, ADA, HKDC1, HK1, HK2, HK3, GDA, XDH, PNP, DGUOK, RRM2B, TXN2, RRM1, RRM2, TXN, GART, PAICS, PFAS, UCK1, UCK2, UCKL1, ALLC, PRDX6, EPX, PXDN, LPO, NUDT5, ADPRM, NUDT9, NME3, NME4, NME7, NME6, NME1, NME2, ACP5, ACP2, ACP6, MPO, URAD